A KEGG organism pathway
Organism: Lysinibacillus sp. 2017 (Prokaryotes > Bacteria > Bacilli > Lysinibacillus)
The steps and any description are KEGG's general ones. This genome's genes are matched to them by orthology.

Reactions
* Succinate + Quinone => Fumarate + Hydroquinone. Quinone + Succinate <=> Hydroquinone + Fumarate (R02164, EC 1.3.5.1). Catalysed by succinate dehydrogenase flavoprotein subunit: DCE79_12980; succinate dehydrogenase iron-sulfur subunit: DCE79_12975; succinate dehydrogenase cytochrome b subunit: DCE79_12985.

Other genes on the map
* DCE79_14195: FAD-dependent oxidoreductase [K03885; EC 1.6.5.9]
* DCE79_10430: pyridine nucleotide-disulfide oxidoreductase [K03885; EC 1.6.5.9]
* DCE79_06125: menaquinol-cytochrome C reductase [K03886; EC 7.1.1.8]
* DCE79_06130: cytochrome b6 [K03887; EC 7.1.1.8]
* DCE79_06135: cytochrome C oxidase Cbb3 [K03888; EC 7.1.1.8]
* DCE79_01805: protoheme IX farnesyltransferase [K02257; EC 2.5.1.141]
* DCE79_03745: cytochrome B6 [K02277; EC 7.1.1.9]
* DCE79_03740: cytochrome (ubi)quinol oxidase subunit III [K02276; EC 7.1.1.9]
* DCE79_06305: hypothetical protein [K02274; EC 7.1.1.9]
* DCE79_06330: cytochrome C [K02274; EC 7.1.1.9]
* DCE79_03735: cytochrome ubiquinol oxidase subunit I [K02274; EC 7.1.1.9]
* DCE79_06335: cytochrome B5 [K02275; EC 7.1.1.9]
* coxB (DCE79_03730): cytochrome c oxidase subunit II [K02275; EC 7.1.1.9]
* DCE79_03725: heme A synthase [K02259; EC 1.17.99.9]
* qoxD (DCE79_13135): cytochrome aa3 quinol oxidase subunit IV [K02829; EC 7.1.1.5]
* DCE79_13140: cytochrome o ubiquinol oxidase subunit III [K02828; EC 7.1.1.5]
* qoxB (DCE79_13145): cytochrome aa3 quinol oxidase subunit I [K02827; EC 7.1.1.5]
* qoxA (DCE79_13150): cytochrome aa3 quinol oxidase subunit II [K02826; EC 7.1.1.5]
* DCE79_16315: cytochrome ubiquinol oxidase subunit I [K00425; EC 7.1.1.7]
* DCE79_16310: cytochrome D ubiquinol oxidase subunit II [K00426; EC 7.1.1.7]
* DCE79_02400: F0F1 ATP synthase subunit alpha [K02111; EC 7.1.2.2, 7.2.2.1]
* atpD (DCE79_02410): F0F1 ATP synthase subunit beta [K02112; EC 7.1.2.2, 7.2.2.1]
* DCE79_02405: F0F1 ATP synthase subunit gamma [K02115]
* DCE79_02395: F0F1 ATP synthase subunit delta [K02113]
* DCE79_02415: F0F1 ATP synthase subunit epsilon [K02114]
* DCE79_02380: F0F1 ATP synthase subunit A [K02108]
* atpF (DCE79_02390): ATP synthase F0 subunit B [K02109]
* DCE79_02385: F0F1 ATP synthase subunit C [K02110]
* DCE79_17100: manganese-dependent inorganic pyrophosphatase [K15986; EC 3.6.1.1]
* DCE79_15245: pyrophosphatase PpaX [K06019; EC 3.6.1.1]
* DCE79_03500: RNA degradosome polyphosphate kinase [K00937; EC 2.7.4.1]

Name of this pathway: Oxidative phosphorylation - Lysinibacillus sp. 2017
KEGG pathway lyz00190
Class: Metabolism > Energy metabolism

Modules complete in this genome
* Cytochrome bc1 complex respiratory unit (M00151)
* Cytochrome c oxidase, prokaryotes (M00155)
* Cytochrome aa3-600 menaquinol oxidase (M00416)
* F-type ATPase, prokaryotes and chloroplasts (M00157)
